One subsystem of Escherichia_39 (cgj-tang/MAMBO_MCMC_run), a genome-scale metabolic model of an organism or community that the file does not name: 8 reactions and 14 genes.
The model file names no subsystems; reactions are grouped by the subsystem or pathway that their identifiers have in BiGG, VMH, KEGG or MetaCyc, so a group may be only a fragment of its pathway.

reaction | equation | compartment | EC | gene rule | PMID
membrane alanyl aminopeptidase | H2O + Cys-Gly <=> Glycine + L-Cysteine | cytosol_0 | 3.4.11.1, 3.4.11.2, 3.4.11.23 | (kb|g.2943.peg.645) or (kb|g.2943.peg.2665) or ((kb|g.2943.peg.2079) or (kb|g.2943.peg.1077)) or (kb|g.2943.peg.5208) or (kb|g.2943.peg.1077) or (kb|g.2943.peg.3326) or (kb|g.2943.peg.2441) | -
gamma-L-Glutamyl-L-cysteine:glycine ligase (ADP-forming) | ATP + Glycine + gamma-Glutamylcysteine => ADP + Phosphate + GSH + H+ | cytosol_0 | 6.3.2.3 | kb|g.2943.peg.4324 | -
gamma-L-Glutamyl-L-cysteinyl-glycine:spermidine ligase (ADP-forming) | ATP + GSH + Spermidine => ADP + Phosphate + H+ + Glutathionylspermidine | cytosol_0 | 6.3.1.8, 6.3.1.9 | kb|g.2943.peg.1451 | -
gamma-L-Glutamyl-L-cysteinyl-glycine:spermidine amidase | H2O + Glutathionylspermidine <=> GSH + Spermidine | cytosol_0 | 3.5.1.-, 3.5.1.78 | kb|g.2943.peg.1451 | -
Glutathione:hydrogen-peroxide oxidoreductase | H2O2 + 2 GSH => 2 H2O + Oxidized glutathione | cytosol_0 | 1.11.1.9 | kb|g.2943.peg.4000 | -
glutathione:NADP+ oxidoreductase | NADP + 2 GSH <=> NADPH + H+ + Oxidized glutathione | cytosol_0 | 1.6.4.2, 1.8.1.7 | kb|g.2943.peg.2363 | -
glutathione hydralase (periplasmic) | H2O + GSH <=> L-Glutamate + Cys-Gly | cytosol_0 | 2.3.2.2, 3.4.19.13 | (kb|g.2943.peg.5266) or (kb|g.2943.peg.5146) | -
L-Glutamate:L-cysteine gamma-ligase (ADP-forming) | ATP + L-Glutamate + L-Cysteine => ADP + Phosphate + H+ + gamma-Glutamylcysteine | cytosol_0 | 6.3.2.2 | kb|g.2943.peg.3173 | -

Genes: kb|g.2943.peg.645, kb|g.2943.peg.2665, kb|g.2943.peg.2079, kb|g.2943.peg.1077, kb|g.2943.peg.5208, kb|g.2943.peg.3326, kb|g.2943.peg.2441, kb|g.2943.peg.3173, kb|g.2943.peg.1451, kb|g.2943.peg.4000, kb|g.2943.peg.5266, kb|g.2943.peg.5146, kb|g.2943.peg.2363, kb|g.2943.peg.4324

Subsystem: Glutathione metabolism